Terpenoid backbone biosynthesis in Methylobacterium extorquens (strain DSM 5838 / DM4)
Subsystem of Path2Models BMID000000140654, a genome-scale metabolic model of Methylobacterium extorquens (strain DSM 5838 / DM4). It holds 18 reactions and 30 genes.
The model assigns no subsystems; reactions are grouped by the KEGG pathway of their KEGG reaction, so a group may be only a fragment of its pathway. Arrows are two-way because the pipeline did not curate directions.

1. Acetyl-CoA:acetyl-CoA C-acetyltransferase, EC 2.3.1.16, 2.3.1.9
   CoA + acetoacetyl-CoA(4-) ⇌ 2 acetyl-CoA(4-)  (intracellular)
   Genes: METD_RS18300 or METD_RS19425

2. 1-Deoxy-D-xylulose-5-phosphate pyruvate-lyase (carboxylating), EC 2.2.1.7
   H(+) + pyruvate + D-glyceraldehyde 3-phosphate ⇌ CO(2) + 1-deoxy-D-xylulose 5-phosphate(2-)  (intracellular)
   Genes: dxs or dxs or MetaCyc_GJA1_2635_MONOMER or MetaCyc_GJA1_2792_MONOMER or MetaCyc_GJA1_5225_MONOMER

3. 1-Deoxy-D-xylulose-5-phosphate isomeroreductase, EC 1.1.1.267
   H(+) + NADPH + 1-deoxy-D-xylulose 5-phosphate(2-) ⇌ 2-C-methyl-D-erythritol 4-phosphate(2-) + NADP(+)  (intracellular)
   Genes: dxr or MetaCyc_GJA1_2782_MONOMER

4. CTP: 2-C-Methyl-D-erythritol 4-phosphate cytidylyltransferase, EC 2.7.7.60
   H(+) + diphosphate(3-) + 4-CDP-2-C-methyl-D-erythritol(2-) ⇌ H(+) + 2-C-methyl-D-erythritol 4-phosphate(2-) + CTP(3-)  (intracellular)
   Genes: METD_RS16135 or MetaCyc_GJA1_3511_MONOMER

5. dimethyallyl diphosphate:NADP+ oxidoreductase, EC 1.17.1.2
   Dimethylallyl diphosphate + H2O + NADP(+) ⇌ H(+) + NADPH + 1-hydroxy-2-methyl-2-(E)-butenyl 4-diphosphate  (intracellular)
   Genes: ispH or MetaCyc_GJA1_3256_MONOMER

6. (E)-4-hydroxy-3-methylbut-2-en-1-yl-diphosphate:oxidized ferredoxin oxidoreductase (hydrating), EC 1.17.7.1
   H(+) + 2-C-methyl-D-erythritol 2,4-cyclic diphosphate(2-) + 2 reduced ferredoxin ⇌ 2 oxidized ferredoxin + H2O + 1-hydroxy-2-methyl-2-(E)-butenyl 4-diphosphate  (intracellular)
   Genes: ispG or MetaCyc_GJA1_2210_MONOMER

7. R08210, EC 1.17.1.2
   Dimethylallyl diphosphate + H2O + NAD(+) ⇌ H(+) + NADH(2-) + 1-hydroxy-2-methyl-2-(E)-butenyl 4-diphosphate  (intracellular)
   Genes: ispH

8. isopentenyl-diphosphate:NAD(P)+ oxidoreductase, EC 1.17.1.2
   H2O + NADP(+) + Isopentenyl diphosphate ⇌ H(+) + NADPH + 1-hydroxy-2-methyl-2-(E)-butenyl 4-diphosphate  (intracellular)
   Genes: ispH or MetaCyc_GJA1_3256_MONOMER

9. isopentenyl-diphosphate:NAD+ oxidoreductase, EC 1.17.1.2
   H2O + NAD(+) + Isopentenyl diphosphate ⇌ H(+) + NADH(2-) + 1-hydroxy-2-methyl-2-(E)-butenyl 4-diphosphate  (intracellular)
   Genes: ispH

10. geranylgeranyl reductase, EC 1.3.1.83
   H(+) + Geranylgeranyl diphosphate + 3 NADPH ⇌ 3 NADP(+) + Phytyl diphosphate  (intracellular)
   Genes: METD_RS26995 or MetaCyc_GJA1_5784_MONOMER

11. ATP:4-(Cytidine 5'-diphospho)-2-C-methyl-D-erythritol 2-phosphotransferase, EC 2.7.1.148
   H(+) + 4-CDP-2-C-methyl-D-erythritol 2-phosphate + ADP ⇌ 4-CDP-2-C-methyl-D-erythritol(2-) + ATP  (intracellular)
   Genes: METD_RS17580 or MetaCyc_GJA1_3808_MONOMER

12. 2-Phospho-4-(cytidine 5'-diphospho)-2-C-methyl-D-erythritol CMP-lyase (cyclizing), EC 4.6.1.12
   4-CDP-2-C-methyl-D-erythritol 2-phosphate ⇌ 2-C-methyl-D-erythritol 2,4-cyclic diphosphate(2-) + CMP  (intracellular)
   Genes: METD_RS16135 or MetaCyc_GJA1_4404_MONOMER

13. Isopentenyl-diphosphate delta3-delta2-isomerase, EC 5.3.3.2
   Dimethylallyl diphosphate ⇌ Isopentenyl diphosphate  (intracellular)

14. GPPSYN-RXN, EC 2.5.1.1, 2.5.1.10, 2.5.1.29
   Dimethylallyl diphosphate + Isopentenyl diphosphate ⇌ Geranyl diphosphate + diphosphate(3-)  (intracellular)
   Genes: METD_RS14590 or METD_RS15685

15. Geranyl-diphosphate:isopentenyl-diphosphate geranyltrans-transferase, EC 2.5.1.1, 2.5.1.10, 2.5.1.29
   Geranyl diphosphate + Isopentenyl diphosphate ⇌ diphosphate(3-) + Farnesyl diphosphate  (intracellular)
   Genes: METD_RS14590 or METD_RS15685 or MetaCyc_GJA1_3191_MONOMER

16. (2E,6E)-farnesyl-diphosphate:isopentenyl-diphosphate cistransferase (adding 8 isopentenyl units), EC 2.5.1.31
   Farnesyl diphosphate + 8 Isopentenyl diphosphate ⇌ 8 diphosphate(3-) + Undecaprenyl diphosphate  (intracellular)
   Genes: METD_RS12630 or METD_RS23040 or MetaCyc_GJA1_5617_MONOMER or MetaCyc_GJA1_2784_MONOMER or MetaCyc_GJA1_4971_MONOMER

17. trans,trans-Farnesyl-diphosphate:isopentenyl-diphosphate farnesyltranstransferase, EC 2.5.1.29
   Farnesyl diphosphate + Isopentenyl diphosphate ⇌ diphosphate(3-) + Geranylgeranyl diphosphate  (intracellular)
   Genes: METD_RS15685 or MetaCyc_GJA1_3420_MONOMER

18. (2E,6E)-farnesyl-diphosphate:isopentenyl-diphosphate farnesyltranstransferase (adding 5 isopentenyl units), EC 2.5.1.90
   Farnesyl diphosphate + 5 Isopentenyl diphosphate ⇌ 5 diphosphate(3-) + all-trans-Octaprenyl diphosphate  (intracellular)
   Genes: METD_RS17575 or MetaCyc_GJA1_3807_MONOMER